A KEGG organism pathway
Organism: Alteromonas mediterranea DE (Prokaryotes > Bacteria > other Gammaproteobacteria > Alteromonas)
Derived from the reference map by orthology, which does not show that the pathway is active here.
Only part of this genome's gene assignments is listed here.

Reaction sequence 1
1) Chorismate => Anthranilate. Chorismate + Ammonia <=> Anthranilate + Pyruvate + H2O (R00985, EC 4.1.3.27). Catalysed by anthranilate synthase component II: MADE_1006895. Alternatively: Chorismate + L-Glutamine <=> Anthranilate + Pyruvate + L-Glutamate (R00986, EC 4.1.3.27). Catalysed by anthranilate synthase component II: MADE_1006895.
2) Anthranilate <=> N-(5-Phospho-D-ribosyl)anthranilate. N-(5-Phospho-D-ribosyl)anthranilate + Diphosphate <=> Anthranilate + 5-Phospho-alpha-D-ribose 1-diphosphate (R01073, EC 2.4.2.18). Catalysed by anthranilate phosphoribosyltransferase: MADE_1006890.
3) N-(5-Phospho-D-ribosyl)anthranilate <=> 1-(2-Carboxyphenylamino)-1-deoxy-D-ribulose 5-phosphate (R03509, EC 5.3.1.24). Catalysed by indole-3-glycerol phosphate synthase / phosphoribosylanthranilate isomerase: MADE_1006885.
4) 1-(2-Carboxyphenylamino)-1-deoxy-D-ribulose 5-phosphate <=> Indoleglycerol phosphate. 1-(2-Carboxyphenylamino)-1-deoxy-D-ribulose 5-phosphate <=> Indoleglycerol phosphate + CO2 + H2O (R03508, EC 4.1.1.48). Catalysed by indole-3-glycerol phosphate synthase / phosphoribosylanthranilate isomerase: MADE_1006885.
5) Indoleglycerol phosphate <=> L-Tryptophan. L-Serine + Indoleglycerol phosphate <=> L-Tryptophan + D-Glyceraldehyde 3-phosphate + H2O (R02722, EC 4.2.1.20). Catalysed by tryptophan synthase beta chain: MADE_1006880.

Reaction sequence 2
1) Chorismate <=> Prephenate (R01715, EC 5.4.99.5). Catalysed by chorismate mutase / prephenate dehydratase: pheA (MADE_000001021090); chorismate mutase / prephenate dehydrogenase: tyrA (MADE_000001021085).
2) Prephenate => Phenylpyruvate. Prephenate <=> Phenylpyruvate + H2O + CO2 (R01373, EC 4.2.1.51). Catalysed by chorismate mutase / prephenate dehydratase: pheA.
3) Phenylpyruvate <=> L-Phenylalanine. L-Phenylalanine + 2-Oxoglutarate <=> Phenylpyruvate + L-Glutamate (R00694, EC 2.6.1.1, 2.6.1.9). Catalysed by aspartate aminotransferase: MADE_1013705; histidinol-phosphate aminotransferase: MADE_1012305, MADE_1013580, MADE_1016640.

Reaction sequence 3
1) Chorismate <=> Prephenate. Reaction R01715 (pheA, tyrA), as in step 1 of reaction sequence 2.
2) Prephenate <=> 3-(4-Hydroxyphenyl)pyruvate. Prephenate + NAD+ <=> 3-(4-Hydroxyphenyl)pyruvate + CO2 + NADH + H+ (R01728, EC 1.3.1.12). Catalysed by chorismate mutase / prephenate dehydrogenase: tyrA.
3) 3-(4-Hydroxyphenyl)pyruvate <=> L-Tyrosine. L-Tyrosine + 2-Oxoglutarate <=> 3-(4-Hydroxyphenyl)pyruvate + L-Glutamate (R00734, EC 2.6.1.1, 2.6.1.9). Catalysed by aspartate aminotransferase: MADE_1013705; histidinol-phosphate aminotransferase: MADE_1012305, MADE_1013580, MADE_1016640.

Further reactions
Phosphoenolpyruvate + D-Erythrose 4-phosphate => 2-Dehydro-3-deoxy-D-arabino-heptonate 7-phosphate. Phosphoenolpyruvate + D-Erythrose 4-phosphate + H2O <=> 2-Dehydro-3-deoxy-D-arabino-heptonate 7-phosphate + Orthophosphate (R01826, EC 2.5.1.54). Catalysed by 3-deoxy-7-phosphoheptulonate synthase: MADE_1007295.
2-Dehydro-3-deoxy-D-arabino-heptonate 7-phosphate => 3-Dehydroquinate. 2-Dehydro-3-deoxy-D-arabino-heptonate 7-phosphate <=> 3-Dehydroquinate + Orthophosphate (R03083, EC 4.2.3.4). Catalysed by 3-dehydroquinate synthase: aroB (MADE_1002560).
Shikimate => Shikimate 3-phosphate. ATP + Shikimate <=> ADP + Shikimate 3-phosphate (R02412, EC 2.7.1.71). Catalysed by shikimate kinase: aroK (MADE_1002565).
L-Arogenate => L-Phenylalanine. L-Arogenate <=> L-Phenylalanine + H2O + CO2 (R00691, EC 4.2.1.51). Catalysed by chorismate mutase / prephenate dehydratase: pheA.
Indoleglycerol phosphate <=> Indole. Indoleglycerol phosphate <=> Indole + D-Glyceraldehyde 3-phosphate (R02340, EC 4.2.1.20). Catalysed by tryptophan synthase beta chain: MADE_1006880.
Indole => L-Tryptophan. L-Serine + Indole <=> L-Tryptophan + H2O (R00674, EC 4.2.1.20). Catalysed by tryptophan synthase beta chain: MADE_1006880.
L-Phenylalanine => L-Tyrosine. Tetrahydrobiopterin + L-Phenylalanine + Oxygen <=> Dihydrobiopterin + L-Tyrosine + H2O (R01795, EC 1.14.16.1). Catalysed by phenylalanine-4-hydroxylase: phhA (MADE_1006175).

Name of this pathway: Phenylalanine, tyrosine and tryptophan biosynthesis - Alteromonas mediterranea DE
KEGG pathway amc00400
Class: Metabolism > Amino acid metabolism

Modules complete in this genome
Shikimate pathway, phosphoenolpyruvate + erythrose-4P => chorismate (M00022)
Tryptophan biosynthesis, chorismate => tryptophan (M00023)
